RECON4_modified (SysBioChalmers/EnzymeConstrained_humanModels): Purine metabolism
Organism: an organism or community that the file does not name
102 reactions and 140 genes.

- ADP + H2O → AMP + Pi in the cytosol. HMR_3998 (EC 3.6.1.5, 3.6.1.6), encoded by ENTPD2 or ENTPD1 or ENTPD3 or CANT1 or ENTPD5 or ENTPD8 or ENTPD4 or ENTPD6.
- ATP → cAMP + PPi in the cytosol. HMR_4000 (EC 4.6.1.1, 4.6.1.2), encoded by GUCY1B3 or GUCY2C or ADCY2 or GUCY2F or ADCY7 or ENSG00000123201 or ADCY4 or GUCY2D or ADCY3 or ADCY10 or GUCY1A2 or ADCY8 or NPR2 or ADCY9 or GUCY1A3 or ADCY1 or NPR1 or ADCY5 or ADCY6.
- cAMP + H2O → AMP in the cytosol. HMR_4014 (EC 3.1.4.17), encoded by PDE4A or PDE8A or PDE6C or PDE4C or PDE10A or PDE8B or PDE4D or PDE1A or PDE1B or PDE11A or PDE6A or PDE6B or IL18BP or PDE5A or PDE6H or PDE3B or PDE1C or PDE6D or PDE9A or PDE7B or PDE3A or PDE4B or PDE6G or PDE2A or PDE7A.
- 2 ADP ⇌ AMP + ATP in the cytosol. HMR_4002 (EC 2.7.4.3), encoded by AK2 or AK6 or AK1 or AK7 or AK3 or AK5 or AK9 or AK4 or AK8.
- 2 ADP ⇌ AMP + ATP in the mitochondria. HMR_4004 (EC 2.7.4.3), encoded by AK2 or AK6 or AK1 or AK7 or AK3 or AK5 or AK9 or AK4 or AK8.
- AMP + H2O → adenosine + Pi in the cytosol. HMR_4010 (EC 3.1.3.5), encoded by ACPP or NT5C2 or NT5C1A or NT5C3A or NT5C or NT5E or NT5C3B or RBAK or NT5C1B or NT5M.
- adenosine + ATP → ADP + AMP in the cytosol. HMR_4012 (EC 2.7.1.20, 2.7.1.74), encoded by ADK or DCK.
- adenosine + H2O → inosine + NH3 in the cytosol. HMR_4481 (EC 3.5.4.4), encoded by ADA2 or ADA.
- inosine + Pi ⇌ hypoxanthine + ribose-1-phosphate in the cytosol. HMR_4574 (EC 2.4.2.1), encoded by PNP.
- IMP + PPi ⇌ hypoxanthine + PRPP in the cytosol. HMR_4418 (EC 2.4.2.8), encoded by HPRT1.
- H2O + hypoxanthine + NAD+ → H+ + NADH + xanthine in the cytosol. HMR_4519 (EC 1.17.1.4), encoded by XDH.
- H2O + NAD+ + xanthine → H+ + NADH + urate in the cytosol. HMR_4646 (EC 1.17.1.4), encoded by XDH.
- H2O2 + urate ⇌ alloxan + urea in the cytosol. HMR_6602 (EC 1.11.1.7), encoded by PRDX6 or EPX or PXDN or PXDNL or LPO.
- H2O + urate radical ⇌ hydroxide + urate in the cytosol. HMR_6605, no gene assigned.
- ascorbate + urate radical ⇌ monodehydroascorbate + urate in the cytosol. HMR_6606, no gene assigned.
- H2O + urate radical ⇌ hydroxyl radical + urate in the cytosol. HMR 6607, no gene assigned.
- H2O + O2 + urate ⇌ 5-hydroxyisourate + H2O2 in the cytosol. Urate:Oxygen Oxidoreductase (EC 1.7.3.3), no gene assigned.
- 5-hydroxyisourate + H2O → allantoin + CO2 in the cytosol. HMR_6610, no gene assigned.
- allantoin + H2O ⇌ allantoate in the cytosol. HMR_6609 (EC 3.5.2.5), no gene assigned.
- allantoate + H2O → urea + ureidoglycolate in the cytosol. HMR_6601 (EC 3.5.3.4), encoded by ALLC.
- H2O + O2 + xanthine → H2O2 + urate in the cytosol. HMR_4649 (EC 1.17.3.2), encoded by XDH.
- Pi + xanthosine ⇌ ribose-1-phosphate + xanthine in the cytosol. HMR_4663 (EC 2.4.2.1), encoded by PNP.
- guanosine + Pi ⇌ guanine + ribose-1-phosphate in the cytosol. HMR_4651 (EC 2.4.2.15, 2.4.2.1), encoded by PNP.
- GMP + PPi ⇌ guanine + PRPP in the cytosol. HMR_4452 (EC 2.4.2.8), encoded by HPRT1.
- guanine + H2O → NH3 + xanthine in the cytosol. HMR_4518 (EC 3.5.4.3), encoded by GDA.
- PRPP + xanthine → PPi + xanthosine-5-phosphate in the cytosol. HMR_4664 (EC 2.4.2.22), no gene assigned.
- ATP + glutamine + H2O + xanthosine-5-phosphate → AMP + glutamate + GMP + PPi in the cytosol. HMR_4046 (EC 6.3.5.2), encoded by GMPS.
- ADP + GDP ⇌ ATP + GMP in the cytosol. HMR_4020 (EC 2.7.4.8), encoded by GUK1.
- GMP + H+ + NADPH → IMP + NADP+ + NH3 in the cytosol. HMR_4419 (EC 1.7.1.7), encoded by GMPR2 or GMPR.
- FAICAR ⇌ H2O + IMP in the cytosol. HMR_4038 (EC 3.5.4.10), encoded by ATIC.
- H2O + IMP + NAD+ → H+ + NADH + xanthosine-5-phosphate in the cytosol. HMR_4040 (EC 1.1.1.205), encoded by IMPDH1 or IMPDH2.
- ATP + NH3 + xanthosine-5-phosphate → AMP + GMP + PPi in the cytosol. HMR_4453 (EC 6.3.4.1), encoded by GMPS.
- GMP + H2O → guanosine + Pi in the cytosol. HMR_4449 (EC 3.1.3.5), encoded by ACPP or NT5C2 or NT5C1A or NT5C3A or NT5C or NT5E or NT5C3B or RBAK or NT5C1B or NT5M.
- H2O + xanthosine-5-phosphate → Pi + xanthosine in the cytosol. HMR_4705 (EC 3.1.3.5), encoded by ACPP or NT5C2 or NT5C1A or NT5C3A or NT5C or NT5E or NT5C3B or RBAK or NT5C1B or NT5M.
- aspartate + GTP + IMP → adenylosuccinate + GDP + Pi in the cytosol. HMR_4042 (EC 6.3.4.4), encoded by ADSS or ADSSL1.
- AMP + fumarate ⇌ adenylosuccinate in the cytosol. HMR_4412 (EC 4.3.2.2), encoded by TNRC6B or ADSL.
- H2O + IMP → inosine + Pi in the cytosol. HMR_4417 (EC 3.1.3.5), encoded by ACPP or NT5C2 or NT5C1A or NT5C3A or NT5C or NT5E or NT5C3B or RBAK or NT5C1B or NT5M.
- 2-deoxy-D-ribose-1-phosphate + guanine ⇌ deoxyguanosine + Pi in the cytosol. HMR_4603 (EC 2.4.2.1, 2.4.2.4), encoded by TYMP or PNP.
- ATP + deoxyguanosine → ADP + dGMP in the cytosol. HMR_4600 (EC 2.7.1.113), encoded by DGUOK.
- dGMP + H2O → deoxyguanosine + Pi in the cytosol. HMR_4602 (EC 3.1.3.5), encoded by ACPP or NT5C2 or NT5C1A or NT5C3A or NT5C or NT5E or NT5C3B or RBAK or NT5C1B or NT5M.
- ADP + dGDP ⇌ ATP + dGMP in the cytosol. HMR_5353 (EC 2.7.4.8), encoded by GUK1.
- AMP + PPi ⇌ adenine + PRPP in the cytosol. HMR_4085 (EC 2.4.2.7), encoded by APRT.
- 2-deoxy-D-ribose-1-phosphate + adenine ⇌ deoxyadenosine + Pi in the cytosol. HMR_4695 (EC 2.4.2.1, 2.4.2.4), encoded by TYMP or PNP.
- deoxyadenosine + H2O → deoxyinosine + NH3 in the cytosol. HMR_4694 (EC 3.5.4.4), encoded by ADA2 or ADA.
- 2-deoxy-D-ribose-1-phosphate + hypoxanthine ⇌ deoxyinosine + Pi in the cytosol. HMR_4709 (EC 2.4.2.1, 2.4.2.4), encoded by TYMP or PNP.
- adenine + H2O → hypoxanthine + NH3 in the cytosol. HMR_9797, no gene assigned.
- H2O + hypoxanthine + O2 → H2O2 + xanthine in the cytosol. HMR_4520 (EC 1.17.3.2), encoded by XDH.
- glutamine + H2O + PRPP → 5-phosphoribosylamine + glutamate + PPi in the cytosol. HMR_4406 (EC 2.4.2.14), encoded by PPAT.
- 5-phosphoribosylamine + ATP + glycine → ADP + GAR + Pi in the cytosol. HMR_4799 (EC 6.3.4.13), encoded by GART.
- AMP + H2O → adenosine + Pi in the extracellular. HMR_4081 (EC 3.1.3.5), encoded by ACPP or NT5C2 or NT5C1A or NT5C3A or NT5C or NT5E or NT5C3B or RBAK or NT5C1B or NT5M.
- adenosine + H2O → inosine + NH3 in the extracellular. HMR_4482 (EC 3.5.4.4), encoded by ADA2 or ADA.
- AMP + H2O → adenosine + Pi in the mitochondria. HMR_4082 (EC 3.1.3.5), encoded by ACPP or NT5C2 or NT5C1A or NT5C3A or NT5C or NT5E or NT5C3B or RBAK or NT5C1B or NT5M.
- GTP → cGMP + PPi in the cytosol. HMR_4022 (EC 4.6.1.1, 4.6.1.2), encoded by GUCY1B3 or GUCY2C or ADCY2 or GUCY2F or ADCY7 or ENSG00000123201 or ADCY4 or GUCY2D or ADCY3 or ADCY10 or GUCY1A2 or ADCY8 or NPR2 or ADCY9 or GUCY1A3 or ADCY1 or NPR1 or ADCY5 or ADCY6.
- cGMP + H2O → GMP in the cytosol. HMR_4048 (EC 3.1.4.17, 3.1.4.35), encoded by PDE4A or PDE8A or PDE6C or PDE4C or PDE10A or PDE8B or PDE4D or PDE1A or PDE1B or PDE11A or PDE6A or PDE6B or IL18BP or PDE5A or PDE6H or PDE3B or PDE1C or PDE6D or PDE9A or PDE7B or PDE3A or PDE4B or PDE6G or PDE2A or PDE7A.
- AMP + H2O → IMP + NH3 in the cytosol. HMR_4080 (EC 3.5.4.17, 3.5.4.6), encoded by AMPD2 or AMPD1 or AMPD3.
- AMP + PPi ⇌ adenine + PRPP in the extracellular. HMR_4086 (EC 2.4.2.7), encoded by APRT.
- GDP + H2O → GMP + Pi in the extracellular. HMR_4134 (EC 3.6.1.5, 3.6.1.6, 3.6.1.42), encoded by ENTPD2 or ENTPD1 or ENTPD3 or CANT1 or ENTPD5 or ENTPD8 or ENTPD4 or ENTPD6.
- GMP + H2O → guanosine + Pi in the extracellular. HMR_4450 (EC 3.1.3.5), encoded by ACPP or NT5C2 or NT5C1A or NT5C3A or NT5C or NT5E or NT5C3B or RBAK or NT5C1B or NT5M.
- ADP + GDP ⇌ ATP + GMP in the mitochondria. HMR_4135 (EC 2.7.4.8), encoded by GUK1.
- ADP + GMP → ATP + guanosine in the mitochondria. HMR_4451 (EC 2.7.1.73), no gene assigned.
- GTP + H2O → GMP + PPi in the cytosol. HMR_4168 (EC 3.6.1.19, 3.6.1.8), encoded by ITPA.
- GDP + PEP → GTP + pyruvate in the cytosol. HMR_4171 (EC 2.7.1.40), encoded by PKM or PKLR.
- H2O + ITP → IDP + Pi in the extracellular. HMR_4290 (EC 3.6.1.5), encoded by ENTPD1 or ENTPD3 or ENTPD8.
- glucose + ITP → glucose-6-phosphate + IDP in the cytosol. HMR_4486 (EC 2.7.1.1), encoded by HKDC1 or HK1 or HK2 or HK3.
- ADP + ITP ⇌ ATP + IDP in the cytosol. HMR_4291 (EC 2.7.4.6), encoded by NME1-NME2 or NME3 or NME4 or NME5 or ENSG00000123009 or NME7 or NME6 or NME1 or NME2.
- fructose + ITP → fructose-6-phosphate + IDP in the cytosol. HMR_4488 (EC 2.7.1.1), encoded by HKDC1 or HK1 or HK2 or HK3.
- ITP + mannose → IDP + mannose-6-phosphate in the cytosol. HMR_4492 (EC 2.7.1.1), encoded by HKDC1 or HK1 or HK2 or HK3.
- glucosamine + ITP → glucosamine-6-phosphate + IDP in the cytosol. HMR_4495 (EC 2.7.1.1), encoded by HKDC1 or HK1 or HK2 or HK3.
- ATP + thioredoxin → dATP + H2O + oxidized thioredoxin in the cytosol. HMR_4611 (EC 1.17.4.1), encoded by RRM2B or TXN or RRM1 or RRM2.
- dATP + glucose → dADP + glucose-6-phosphate in the cytosol. HMR_4487 (EC 2.7.1.1), encoded by HKDC1 or HK1 or HK2 or HK3.
- dADP + PEP → dATP + pyruvate in the cytosol. HMR_4421 (EC 2.7.1.40), encoded by PKM or PKLR.
- dATP + fructose → dADP + fructose-6-phosphate in the cytosol. HMR_4489 (EC 2.7.1.1), encoded by HKDC1 or HK1 or HK2 or HK3.
- ADP + dADP ⇌ ATP + dAMP in the cytosol. HMR_4480 (EC 2.7.4.11, 2.7.4.3), encoded by AK2 or ACADVL or AK6 or ACOX3 or AK1 or ACADM or AK7 or AK3 or ACAD8 or AK5 or AK9 or AK4 or AK8 or ACAD9 or LOC100507855.
- dAMP + H2O → deoxyadenosine + Pi in the cytosol. HMR_4632 (EC 3.1.3.5), encoded by ACPP or NT5C2 or NT5C1A or NT5C3A or NT5C or NT5E or NT5C3B or RBAK or NT5C1B or NT5M or NT5C1B-RDH14.
- ADP + dATP ⇌ ATP + dADP in the cytosol. HMR_4044 (EC 2.7.4.6), encoded by NME1-NME2 or NME3 or NME4 or NME5 or ENSG00000123009 or NME7 or NME6 or NME1 or NME2.
- dATP + mannose → dADP + mannose-6-phosphate in the cytosol. HMR_4493 (EC 2.7.1.1), encoded by HKDC1 or HK1 or HK2 or HK3.
- dATP + glucosamine → dADP + glucosamine-6-phosphate in the cytosol. HMR_4496 (EC 2.7.1.1), encoded by HKDC1 or HK1 or HK2 or HK3.
- ADP + thioredoxin → dADP + H2O + oxidized thioredoxin in the cytosol. HMR_4612 (EC 1.17.4.1), encoded by RRM2B or TXN or RRM1 or RRM2.
- GTP + thioredoxin → dGTP + H2O + oxidized thioredoxin in the cytosol. HMR_4614 (EC 1.17.4.1), encoded by RRM2B or TXN or RRM1 or RRM2.
- ADP + dGTP ⇌ ATP + dGDP in the cytosol. HMR_4570 (EC 2.7.4.6), encoded by NME1-NME2 or NME3 or NME4 or NME5 or ENSG00000123009 or NME7 or NME6 or NME1 or NME2.
- dGDP + PEP → dGTP + pyruvate in the cytosol. HMR_4573 (EC 2.7.1.40), encoded by PKM or PKLR.
- GDP + thioredoxin → dGDP + H2O + oxidized thioredoxin in the cytosol. HMR_4615 (EC 1.17.4.1), encoded by RRM2B or TXN or RRM1 or RRM2.
- CTP + thioredoxin → dCTP + H2O + oxidized thioredoxin in the cytosol. HMR_4617 (EC 1.17.4.1), encoded by RRM2B or TXN or RRM1 or RRM2.
- thioredoxin + UTP → dUTP + H2O + oxidized thioredoxin in the cytosol. HMR_4618 (EC 1.17.4.1), encoded by RRM2B or TXN or RRM1 or RRM2.
- CDP + thioredoxin → dCDP + H2O + oxidized thioredoxin in the cytosol. HMR_4619 (EC 1.17.4.1), encoded by RRM2B or TXN or RRM1 or RRM2.
- thioredoxin + UDP → dUDP + H2O + oxidized thioredoxin in the cytosol. HMR_4621 (EC 1.17.4.1), encoded by RRM2B or TXN or RRM1 or RRM2.
- 5-phosphoribosyl-4-carboxy-5-aminoimidazole ⇌ AIR + CO2 in the cytosol. HMR_4804 (EC 4.1.1.21), encoded by PAICS.
- ATP + glutamine + H2O + N-formyl-GAR → 5-phosphoribosylformylglycinamidine + ADP + glutamate + Pi in the cytosol. HMR_4808 (EC 6.3.5.3), encoded by PFAS.
- 5-phosphoribosylformylglycinamidine + ATP → ADP + AIR + Pi in the cytosol. HMR_4802 (EC 6.3.3.1), encoded by GART.
- 5-phosphoribosyl-4-carboxy-5-aminoimidazole + aspartate + ATP → ADP + Pi + SAICAR in the cytosol. HMR_4810 (EC 6.3.2.6), encoded by PAICS.
- AICAR + fumarate ⇌ SAICAR in the cytosol. HMR_4812 (EC 4.3.2.2), encoded by TNRC6B or ADSL.
- 10-formyl-THF + AICAR ⇌ FAICAR + THF in the cytosol. HMR_4814 (EC 2.1.2.3), encoded by ATIC.
- GTP + uridine → GDP + UMP in the cytosol. HMR_5301 (EC 2.7.1.48), encoded by UCK1 or UCK2 or UCKL1.
- H2O2 + urate ⇌ alloxan + urea in the extracellular. HMR_6603 (EC 1.11.1.7), encoded by PRDX6 or EPX or PXDN or PXDNL or LPO.
- ADP-ribose + H2O → AMP + ribose-5-phosphate in the cytosol. HMR_7144 (EC 3.6.1.13, 3.6.1.53), encoded by TRPM2 or NUDT5 or ADPRM or NUDT9.
- H2O + hypoxanthine + O2 → H2O2 + xanthine in the peroxisome. HMR_8755 (EC 1.17.3.2), encoded by XDH.
- H2O + NAD+ + xanthine → H+ + NADH + urate in the peroxisome. HMR_4648 (EC 1.17.1.4), encoded by XDH.
- H2O + O2 + xanthine → H2O2 + urate in the peroxisome. HMR_4650 (EC 1.17.3.2), encoded by XDH.
- ADP + GTP ⇌ ATP + GDP in the cytosol. HMR_4016 (EC 2.7.4.6), encoded by NME1-NME2 or NME3 or NME4 or NME5 or ENSG00000123009 or NME7 or NME6 or NME1 or NME2.
- ADP + GTP ⇌ ATP + GDP in the mitochondria. HMR_4018 (EC 2.7.4.6), encoded by NME1-NME2 or NME3 or NME4 or NME5 or ENSG00000123009 or NME7 or NME6 or NME1 or NME2.
- ADP + dATP → ATP + dADP in the mitochondria. HMR_4420 (EC 2.7.4.6), encoded by NME1-NME2 or NME3 or NME4 or NME5 or ENSG00000123009 or NME7 or NME6 or NME1 or NME2.
- ADP + dGTP → ATP + dGDP in the mitochondria. HMR_4572 (EC 2.7.4.6), encoded by NME1-NME2 or NME3 or NME4 or NME5 or ENSG00000123009 or NME7 or NME6 or NME1 or NME2.